thiazole component of thiamine diphosphate biosynthesis II in an organism or community that the file does not name
Subsystem of filtered-Reactions.tbl (DriesClose/Validation-PaRMMoSaHN), a genome-scale metabolic model of an organism or community that the file does not name. It holds 4 reactions and 5 genes.

1. 1-Deoxy-D-xylulose-5-phosphate pyruvate-lyase (carboxylating) (rxn03909_c0), EC 2.2.1.7, 4.1.3.37
   H+ + Pyruvate + Glyceraldehyde3-phosphate → CO2 + 1-deoxy-D-xylulose5-phosphate  (cytosol)
   Genes: HFBJIN_08795

2. thiazole synthase (rxn27289_c0), EC 2.8.1.10
   1-deoxy-D-xylulose5-phosphate + C-terminal Gly-NH-CH(2)-C(O)SH residue + Iminoglycine → 2 H2O + (2R,5Z)-4-methyl-5-[2-(phosphonatooxy)ethylidene]-2,5-dihydro-1,3-thiazole-2-carboxylate + C-terminal Gly-Gly residue  (cytosol)
   Genes: HFBJIN_08230

3. RXN-9787 (rxn25837_c0), EC 2.8.1.7
   L-Cysteine + a [ThiI sulfur-carrier protein]-L-cysteine → L-Alanine + a ThiI persulfide  (cytosol)
   Genes: HFBJIN_06210 or HFBJIN_07315 or HFBJIN_09560

4. RXN-9788 (rxn25838_c0), EC 2.8.1.7
   2 Reducedferredoxin + a ThiI persulfide + Adenylated-ThiS-Proteins → AMP + 2 Oxidizedferredoxin + a [ThiI sulfur-carrier protein]-L-cysteine + C-terminal Gly-NH-CH(2)-C(O)SH residue  (cytosol)
   Genes: HFBJIN_06210 or HFBJIN_07315 or HFBJIN_09560